Organism: Saccharomyces cerevisiae S288C
Source: YMDB

## Reactions of these enzymes among the pathway's metabolites
1. PA(16:1(9Z)/16:1(9Z)) + Hydrogen Ion + Cytidine triphosphate => Pyrophosphate + CDP-DG(16:1(9Z)/16:1(9Z)); enzyme: Phosphatidate cytidylyltransferase (CDS1), Phosphatidate cytidylyltransferase, mitochondrial (TAM41)
2. CDP-DG(16:1(9Z)/16:1(9Z)) + Glycerol 3-phosphate => PGP(16:1(9Z)/16:1(9Z)) + Hydrogen Ion + Cytidine monophosphate; enzyme: CDP-diacylglycerol--glycerol-3-phosphate 3-phosphatidyltransferase (PGS1)
3. PGP(16:1(9Z)/16:1(9Z)) + Water => Phosphate + PG(16:1(9Z)/16:1(9Z)); enzyme: Phosphatidylglycerophosphatase GEP4, mitochondrial (GEP4)
4. PG(16:1(9Z)/16:1(9Z)) + CDP-DG(16:1(11Z)/16:1(9Z)) => Cytidine monophosphate + Hydrogen Ion + CL(16:1(9Z)/16:1(9Z)/16:1(11Z)/16:1(9Z)); enzyme: Cardiolipin synthase (CRD1)
5. CL(16:1(9Z)/16:1(9Z)/16:1(11Z)/16:1(9Z)) => 1-MLCL(0:0/16:0/16:0/16:0); enzyme: Cld1p (N1P9W4)
6. 2-MLCL(16:0/16:0/16:0/0:0) => CL(16:1(9Z)/16:1(9Z)/16:1(11Z)/16:1(9Z)); enzyme: Taz1p (N1NWI7)

## Proteins
Probable 1-acyl-sn-glycerol-3-phosphate acyltransferase (SLC1, YDL052C, P33333); Glycerol-3-phosphate O-acyltransferase 1 (GPT1, YBL011W, P32784); Glycerol-3-phosphate O-acyltransferase 2 (GPT2, YKR067W, P36148); Lysophospholipid acyltransferase (ALE1, YOR175C, Q08548); CDP-diacylglycerol--glycerol-3-phosphate 3-phosphatidyltransferase (PGS1, YCL004W, P25578); Phosphatidate cytidylyltransferase (CDS1, YBR029C, P38221); Cardiolipin synthase (CRD1, YDL142C, Q07560); Lipase 5 (TGL5, YOR081C, Q12043); Lipase 4 (TGL4, YKR089C, P36165); Phosphatidylglycerophosphatase GEP4, mitochondrial (GEP4, YHR100C, P38812); Taz1p (N1NWI7); Cld1p (N1P9W4); Mitochondrial distribution and morphology protein 35 (MDM35, YKL053C-A, O60200); Mitochondrial distribution and morphology protein 10 (MDM10, YAL010C, P18409); Maintenance of mitochondrial morphology protein 1 (MMM1, YLL006W, P41800); Mitochondrial distribution and morphology protein 34 (MDM34, YGL219C, P53083); Phosphatidate cytidylyltransferase, mitochondrial (TAM41, YGR046W, P53230); Protein UPS1, mitochondrial (UPS1, YLR193C, Q05776); Lysophosphatidic acid:oleoyl-CoA acyltransferase 1 (LOA1, YPR139C, Q06508); Mitochondrial distribution and morphology protein 12 (MDM12, YOL009C, Q92328)

## Metabolites
Coenzyme A; Glycerol 3-phosphate; Pyrophosphate; LPA(16:0/0:0); Cytidine triphosphate; Palmityl-CoA; Dihydroxyacetone phosphate; Cytidine monophosphate; NADPH; NADP; hexadec-2-enoyl-CoA; palmitoyl-CoA; hydron; water; phosphate; PA(16:0/16:1(9Z)); PA(16:1(9Z)/16:1(9Z)); PG(16:1(9Z)/16:1(9Z)); CL(16:1(9Z)/16:1(9Z)/16:1(11Z)/16:1(9Z)); 1-MLCL(0:0/16:0/16:0/16:0); 2-MLCL(16:0/16:0/16:0/0:0); CDP-DG(16:1(11Z)/16:1(9Z)); CDP-DG(16:1(9Z)/16:1(9Z)); PGP(16:1(9Z)/16:1(9Z)); Glycerone phosphate

Pathway: Cardiolipin Biosynthesis CL(16:1(9Z)/16:1(9Z)/16:1(11Z)/16:1(9Z)) (PW012837)